KBase model GCF_001267925.1: genome-scale metabolic model of Herbaspirillum hiltneri N3

The model has 1282 reactions, 1173 metabolites and 1097 genes. Metabolites by compartment: cytosol 1067, extracellular space 106.
The model file names no subsystems; reactions are grouped by the subsystem or pathway that their identifiers have in BiGG, VMH, KEGG or MetaCyc, so a group may be only a fragment of its pathway.

Subsystems (reactions, genes):
- Reactions with no subsystem: 219, 243
- Exchange and demand reactions: 108, 0
- Glycerophospholipid metabolism: 105, 21
- Transport: 60, 116
- Purine metabolism: 54, 53
- Transport, Inner Membrane: 45, 150
- Porphyrin and chlorophyll metabolism: 37, 27
- Pyrimidine metabolism: 34, 32
- Fatty acid biosynthesis: 29, 40
- Arginine and proline metabolism: 23, 28
- Glycolysis / Gluconeogenesis: 20, 35
- Valine, leucine and isoleucine degradation: 19, 24
- Phenylalanine, tyrosine and tryptophan biosynthesis: 19, 18
- Glycine, serine and threonine metabolism: 19, 27
- Glyoxylate and dicarboxylate metabolism: 19, 29
- Lipopolysaccharide biosynthesis: 18, 11
- Fatty acid elongation: 17, 13
- Ubiquinone and other terpenoid-quinone biosynthesis: 15, 23
- Pentose phosphate pathway: 15, 23
- Cysteine and methionine metabolism: 14, 18
- Inorganic Ion Transport and Metabolism: 14, 28
- Alanine, aspartate and glutamate metabolism: 14, 30
- Folate biosynthesis: 13, 9
- Pentose and glucuronate interconversions: 12, 16
- Histidine metabolism: 12, 19
- Terpenoid backbone biosynthesis: 12, 8
- Propanoate metabolism: 12, 14
- Oxidative Phosphorylation: 11, 22
- Citrate cycle (TCA cycle): 11, 14
- Pantothenate and CoA biosynthesis: 11, 11
- Amino sugar and nucleotide sugar metabolism: 11, 12
- Nicotinate and nicotinamide metabolism: 11, 11
- Lipopolysaccharide Biosynthesis / Recycling: 10, 0
- Riboflavin metabolism: 9, 7
- Ascorbate and aldarate metabolism: 9, 10
- Vitamin B6 metabolism: 8, 6
- Valine, leucine and isoleucine biosynthesis: 8, 17
- Pyruvate metabolism: 8, 12
- Lysine biosynthesis: 8, 6
- Peptidoglycan biosynthesis: 7, 5
- One carbon pool by folate: 7, 6
- Nitrogen metabolism: 7, 7
- Glutathione metabolism: 6, 13
- Fructose and mannose metabolism: 6, 6
- Streptomycin biosynthesis: 6, 10
- beta-Alanine metabolism: 6, 19
- Phenylalanine metabolism: 6, 10
- Starch and sucrose metabolism: 6, 4
- Thiamine metabolism: 5, 5
- Cofactor and Prosthetic Group Biosynthesis: 4, 5
- Fatty Acid Degradation: 4, 14
- Sulfur metabolism: 4, 3
- Galactose metabolism: 4, 8
- Alternate Carbon Metabolism: 4, 4
- Glycerolipid metabolism: 4, 13
- Benzoate degradation: 3, 5
- Lysine degradation: 3, 4
- Carotenoid biosynthesis: 3, 2
- Taurine and hypotaurine metabolism: 3, 3
- Transport, extracellular: 3, 3
- D-Alanine metabolism: 3, 2
- L-idonate degradation: 3, 2
- D-Glutamine and D-glutamate metabolism: 3, 3
- Naphthalene degradation: 3, 2
- Synthesis and degradation of ketone bodies: 3, 11
- Cysteine Metabolism: 2, 3
- glycerol-3-phosphate to cytochrome bo oxidase electron transfer: 2, 2
- Lipid A-core biosynthesis (E. coli K-12): 2, 2
- Transport, Vacuolar: 2, 1
- Inositol phosphate metabolism: 2, 1
- Methane metabolism: 2, 2
- Transport, Outer Membrane Porin: 2, 2
- Carbon fixation in photosynthetic organisms: 2, 4
- Aminobenzoate degradation: 2, 3
- superpathway of chorismate metabolism: 2, 1
- Citric Acid Cycle: 2, 4
- adenosylcobalamin biosynthesis II (aerobic): 2, 1
- Butanoate metabolism: 2, 6
- aerobic respiration I (cytochrome c): 2, 5
- long-chain fatty acid activation: 2, 5
- Biosynthesis of siderophore group nonribosomal peptides: 1, 5
- superpathway of (Kdo)2-lipid A biosynthesis: 1, 1
- (aminomethyl)phosphonate degradation: 1, 1
- Polycyclic aromatic hydrocarbon degradation: 1, 2
- Purine and Pyrimidine Biosynthesis: 1, 1
- poly(ribitol phosphate) wall teichoic acid biosynthesis I (B. subtilis): 1, 1
- Cyanoamino acid metabolism: 1, 3
- Phosphonate and phosphinate metabolism: 1, 1
- Butirosin and neomycin biosynthesis: 1, 1
- Teichoic acid biosynthesis: 1, 1
- superpathway of phospholipid biosynthesis I (bacteria): 1, 2
- Peptidoglycan Metabolism: 1, 1
- superoxide radicals degradation: 1, 1
- glucose and glucose-1-phosphate degradation: 1, 1
- Dioxin degradation: 1, 2
- Oxidoreduction of electron transfer metabolites: 1, 14
- rubber biosynthesis: 1, 1
- Alanine and Aspartate Metabolism: 1, 6
- ATP biosynthesis: 1, 6
- Tyrosine metabolism: 1, 1
- ophiobolin F biosynthesis: 1, 1
- enterobacterial common antigen biosynthesis: 1, 1
- Quinone Biosynthesis: 1, 1
- pyruvate to cytochrome bo oxidase electron transfer: 1, 1
- L-valine degradation I: 1, 2
- Valine, leucine, and isoleucine metabolism: 1, 3
- Carbon fixation pathways in prokaryotes: 1, 4
- superpathway of cytosolic glycolysis (plants), pyruvate dehydrogenase and TCA cycle: 1, 4
- Styrene degradation: 1, 1
- Carbohydrates and related molecules: 1, 1
- Nucleotide Metabolism: 1, 1
- superpathway of histidine, purine, and pyrimidine biosynthesis: 1, 1
- Tryptophan metabolism: 1, 1
- Respiration: 1, 1
- superpathway of purine nucleotides de novo biosynthesis II: 1, 1
- pentose phosphate pathway (oxidative branch) I: 1, 2
- beta-alanine biosynthesis II: 1, 1
- Fatty acid activation: 1, 5
- Lipids: 1, 0
- Threonine and Lysine Metabolism: 1, 0
- Fatty acid synthesis: 1, 0
- L-lysine biosynthesis I: 1, 0
- L-leucine degradation I: 1, 0

Biomass reaction GramNegativeBiomass auto biomass: 35.5403 H2O + 40.1102 ATP + 0.00309647 NAD + 0.00309647 NADP + 0.00309647 CoA + 0.00309647 FAD + 0.00309647 Pyridoxal phosphate + 0.00309647 S-Adenosyl-L-methionine + 0.219088 L-Glutamate + 0.00309647 Heme + 0.00309647 Mn2+ + 0.50987 Glycine + 0.00309647 Zn2+ + 0.427934 L-Alanine + 0.135407 GTP + 0.285438 L-Lysine + 0.200831 L-Aspartate + 0.00309647 GSH + 0.00309647 Sulfate + 0.246697 L-Arginine + 0.0841036 CTP + 0.219088 L-Glutamine + 0.179456 L-Serine + 0.00309647 TPP + 0.00309647 Cu2+ + 0.127801 L-Methionine + 0.0908319 UTP + 0.00309647 Ca2+ + 0.0472019 L-Tryptophan + 0.154519 L-Phenylalanine + 0.120677 L-Tyrosine + 0.0761465 L-Cysteine + 0.00309647 Tetrahydrofolate + 0.00309647 Cl- + 0.375389 L-Leucine + 0.0125588 dATP + 0.00309647 Putrescine + 0.0792636 L-Histidine + 0.184355 L-Proline + 0.200831 L-Asparagine + 0.00309647 Co2+ + 0.352233 L-Valine + 0.211073 L-Threonine + 0.00309647 Calomide + 0.00309647 10-Formyltetrahydrofolate + 0.00309647 K+ + 0.00309647 Riboflavin + 0.019479 dGTP + 0.00309647 Mg + 0.00309647 Spermidine + 0.241799 L-Isoleucine + 0.00309647 5-Methyltetrahydrofolate + 0.019479 dCTP + 0.0125588 TTP + 0.00309647 Siroheme + 0.0250106 Bactoprenyl diphosphate + 0.00309647 Fe2+ + 0.00309647 fe3 + 0.00309647 ACP + 0.00309647 2-Demethylmenaquinone 8 + 0.0250106 core oligosaccharide lipid A + 0.00309647 Menaquinone 8 + 0.010648 phosphatidylethanolamine dioctadecanoyl + 0.010648 Phosphatidylglycerol dioctadecanoyl + 0.00309647 Ubiquinone-8 + 0.0250106 Peptidoglycan polymer (n subunits) + 0.010648 Diisoheptadecanoylphosphatidylethanolamine + 0.010648 Dianteisoheptadecanoylphosphatidylethanolamine + 0.010648 Diisoheptadecanoylphosphatidylglycerol + 0.010648 Dianteisoheptadecanoylphosphatidylglycerol + 0.010648 Stearoylcardiolipin (B. subtilis) + 0.010648 Isoheptadecanoylcardiolipin (B. subtilis) + 0.010648 Anteisoheptadecanoylcardiolipin (B. subtilis) + Protein biosynthesis + DNA replication + RNA transcription => 40 ADP + 39.9969 Phosphate + 0.484594 PPi + 40 H+ + 0.00309647 Dimethylbenzimidazole + 0.00309647 Cobinamide + Biomass + 0.00309647 apo-ACP + 0.0250106 Peptidoglycan polymer (n-1 subunits)